A KEGG organism pathway
Organism: Mariniflexile litorale (Prokaryotes > Bacteria > Bacteroidota > Mariniflexile)
Derived from the reference map by orthology, which does not show that the pathway is active here.
Only part of this genome's gene assignments is listed here.

## Reaction sequence 1
1) Pyruvate => (S)-2-Acetolactate. (S)-2-Acetolactate + CO2 <=> 2 Pyruvate (R00226, EC 2.2.1.6). Catalysed by acetolactate synthase I/II/III large subunit: ilvB (QLS71_004715), QLS71_016285; acetolactate synthase I/III small subunit: ilvN (QLS71_004720).
2) (S)-2-Acetolactate <=> 3-Hydroxy-3-methyl-2-oxobutanoic acid (R05071, EC 1.1.1.86). Catalysed by ketol-acid reductoisomerase: ilvC (QLS71_004725).
3) 3-Hydroxy-3-methyl-2-oxobutanoic acid => (R)-2,3-Dihydroxy-3-methylbutanoate. (R)-2,3-Dihydroxy-3-methylbutanoate + NADP+ <=> 3-Hydroxy-3-methyl-2-oxobutanoic acid + NADPH + H+ (R04440, EC 1.1.1.86). Catalysed by ketol-acid reductoisomerase: ilvC.
Alternative to steps 2-3: (S)-2-Acetolactate => (R)-2,3-Dihydroxy-3-methylbutanoate. (R)-2,3-Dihydroxy-3-methylbutanoate + NADP+ <=> (S)-2-Acetolactate + NADPH + H+ (R04439, EC 1.1.1.86). Catalysed by ketol-acid reductoisomerase: ilvC.
4) (R)-2,3-Dihydroxy-3-methylbutanoate => 3-Methyl-2-oxobutanoic acid. (R)-2,3-Dihydroxy-3-methylbutanoate <=> 3-Methyl-2-oxobutanoic acid + H2O (R04441, EC 4.2.1.9). Catalysed by dihydroxy-acid dehydratase: ilvD (QLS71_004710).
5) 3-Methyl-2-oxobutanoic acid <=> L-Valine. L-Valine + 2-Oxoglutarate <=> 3-Methyl-2-oxobutanoic acid + L-Glutamate (R01214, EC 2.6.1.42). Catalysed by branched-chain amino acid aminotransferase: QLS71_011305, QLS71_018760.
6) New starting compound: 2-Oxobutanoate => (S)-2-Aceto-2-hydroxybutanoate. Pyruvate + 2-Oxobutanoate <=> (S)-2-Aceto-2-hydroxybutanoate + CO2 (R08648, EC 2.2.1.6). Catalysed by acetolactate synthase I/II/III large subunit: ilvB, QLS71_016285; acetolactate synthase I/III small subunit: ilvN.
7) (S)-2-Aceto-2-hydroxybutanoate <=> (R)-3-Hydroxy-3-methyl-2-oxopentanoate (R05069, EC 1.1.1.86). Catalysed by ketol-acid reductoisomerase: ilvC.
8) (R)-3-Hydroxy-3-methyl-2-oxopentanoate => (R)-2,3-Dihydroxy-3-methylpentanoate. (R)-2,3-Dihydroxy-3-methylpentanoate + NADP+ <=> (R)-3-Hydroxy-3-methyl-2-oxopentanoate + NADPH + H+ (R05068, EC 1.1.1.86). Catalysed by ketol-acid reductoisomerase: ilvC.
9) (R)-2,3-Dihydroxy-3-methylpentanoate => (S)-3-Methyl-2-oxopentanoic acid. (R)-2,3-Dihydroxy-3-methylpentanoate <=> (S)-3-Methyl-2-oxopentanoic acid + H2O (R05070, EC 4.2.1.9). Catalysed by dihydroxy-acid dehydratase: ilvD.
10) (S)-3-Methyl-2-oxopentanoic acid <=> L-Isoleucine. L-Isoleucine + 2-Oxoglutarate <=> (S)-3-Methyl-2-oxopentanoic acid + L-Glutamate (R02199, EC 2.6.1.42). Catalysed by branched-chain amino acid aminotransferase: QLS71_011305, QLS71_018760.

## Reaction sequence 2
1) L-Aspartate => 4-Phospho-L-aspartate. ATP + L-Aspartate <=> ADP + 4-Phospho-L-aspartate (R00480, EC 2.7.2.4). Catalysed by aspartate kinase: QLS71_005670, QLS71_008120; bifunctional aspartokinase / homoserine dehydrogenase 1: thrA (QLS71_004570), thrA (QLS71_013800).
2) 4-Phospho-L-aspartate => L-Aspartate 4-semialdehyde. L-Aspartate 4-semialdehyde + Orthophosphate + NADP+ <=> 4-Phospho-L-aspartate + NADPH + H+ (R02291, EC 1.2.1.11). Catalysed by aspartate-semialdehyde dehydrogenase: QLS71_007280.
3) L-Aspartate 4-semialdehyde => (2S,4S)-4-Hydroxy-2,3,4,5-tetrahydrodipicolinate. L-Aspartate 4-semialdehyde + Pyruvate <=> (2S,4S)-4-Hydroxy-2,3,4,5-tetrahydrodipicolinate + H2O (R10147, EC 4.3.3.7). Catalysed by 4-hydroxy-tetrahydrodipicolinate synthase: QLS71_009190, QLS71_010420, dapA (QLS71_019130).
4) (2S,4S)-4-Hydroxy-2,3,4,5-tetrahydrodipicolinate => 2,3,4,5-Tetrahydrodipicolinate. 2,3,4,5-Tetrahydrodipicolinate + NAD+ + H2O <=> (2S,4S)-4-Hydroxy-2,3,4,5-tetrahydrodipicolinate + NADH + H+ (R04198, EC 1.17.1.8). Catalysed by 4-hydroxy-tetrahydrodipicolinate reductase: dapB (QLS71_003190). Alternatively: 2,3,4,5-Tetrahydrodipicolinate + NADP+ + H2O <=> (2S,4S)-4-Hydroxy-2,3,4,5-tetrahydrodipicolinate + NADPH + H+ (R04199, EC 1.17.1.8). Catalysed by 4-hydroxy-tetrahydrodipicolinate reductase: dapB.
5) 2,3,4,5-Tetrahydrodipicolinate => LL-2,6-Diaminoheptanedioate. LL-2,6-Diaminoheptanedioate + 2-Oxoglutarate <=> 2,3,4,5-Tetrahydrodipicolinate + L-Glutamate + H2O (R07613, EC 2.6.1.83). Catalysed by LL-diaminopimelate aminotransferase: QLS71_004450.
6) LL-2,6-Diaminoheptanedioate <=> meso-2,6-Diaminoheptanedioate (R02735, EC 5.1.1.7). Catalysed by diaminopimelate epimerase: dapF (QLS71_000040).
7) meso-2,6-Diaminoheptanedioate => L-Lysine. meso-2,6-Diaminoheptanedioate <=> L-Lysine + CO2 (R00451, EC 4.1.1.20). Catalysed by diaminopimelate decarboxylase: lysA (QLS71_001890).

## Reaction sequence 3
1) 5-Phospho-alpha-D-ribose 1-diphosphate => 1-(5-Phospho-D-ribosyl)-ATP. 1-(5-Phospho-D-ribosyl)-ATP + Diphosphate <=> ATP + 5-Phospho-alpha-D-ribose 1-diphosphate (R01071, EC 2.4.2.17). Catalysed by ATP phosphoribosyltransferase: hisG (QLS71_016605).
2) 1-(5-Phospho-D-ribosyl)-ATP => Phosphoribosyl-AMP. 1-(5-Phospho-D-ribosyl)-ATP + H2O <=> Phosphoribosyl-AMP + Diphosphate (R04035, EC 3.6.1.31). Catalysed by phosphoribosyl-AMP cyclohydrolase / phosphoribosyl-ATP pyrophosphohydrolase: hisIE (QLS71_016565).
3) Phosphoribosyl-AMP => 5-(5-Phospho-D-ribosylaminoformimino)-1-(5-phosphoribosyl)-imidazole-4-carboxamide. Phosphoribosyl-AMP + H2O <=> 5-(5-Phospho-D-ribosylaminoformimino)-1-(5-phosphoribosyl)-imidazole-4-carboxamide (R04037, EC 3.5.4.19). Catalysed by phosphoribosyl-AMP cyclohydrolase / phosphoribosyl-ATP pyrophosphohydrolase: hisIE.
4) 5-(5-Phospho-D-ribosylaminoformimino)-1-(5-phosphoribosyl)-imidazole-4-carboxamide <=> N-(5'-Phospho-D-1'-ribulosylformimino)-5-amino-1-(5''-phospho-D-ribosyl)-4-imidazolecarboxamide (R04640, EC 5.3.1.16). Catalysed by phosphoribosylformimino-5-aminoimidazole carboxamide ribotide isomerase: hisA (QLS71_016575).
5) N-(5'-Phospho-D-1'-ribulosylformimino)-5-amino-1-(5''-phospho-D-ribosyl)-4-imidazolecarboxamide => D-erythro-1-(Imidazol-4-yl)glycerol 3-phosphate. N-(5'-Phospho-D-1'-ribulosylformimino)-5-amino-1-(5''-phospho-D-ribosyl)-4-imidazolecarboxamide + L-Glutamine <=> D-erythro-1-(Imidazol-4-yl)glycerol 3-phosphate + 1-(5'-Phosphoribosyl)-5-amino-4-imidazolecarboxamide + L-Glutamate (R04558, EC 4.3.2.10). Catalysed by imidazole glycerol-phosphate synthase subunit HisF: hisF (QLS71_016570); imidazole glycerol-phosphate synthase subunit HisH: hisH (QLS71_016585).
6) D-erythro-1-(Imidazol-4-yl)glycerol 3-phosphate => 3-(Imidazol-4-yl)-2-oxopropyl phosphate. D-erythro-1-(Imidazol-4-yl)glycerol 3-phosphate <=> 3-(Imidazol-4-yl)-2-oxopropyl phosphate + H2O (R03457, EC 4.2.1.19). Catalysed by imidazoleglycerol-phosphate dehydratase / histidinol-phosphatase: hisB (QLS71_016590).
7) 3-(Imidazol-4-yl)-2-oxopropyl phosphate => L-Histidinol phosphate. L-Histidinol phosphate + 2-Oxoglutarate <=> 3-(Imidazol-4-yl)-2-oxopropyl phosphate + L-Glutamate (R03243, EC 2.6.1.9). Catalysed by histidinol-phosphate aminotransferase: hisC (QLS71_016595).
8) L-Histidinol phosphate => L-Histidinol. L-Histidinol phosphate + H2O <=> L-Histidinol + Orthophosphate (R03013, EC 3.1.3.15). Catalysed by imidazoleglycerol-phosphate dehydratase / histidinol-phosphatase: hisB.
9) L-Histidinol => L-Histidinal. L-Histidinol + NAD+ <=> L-Histidinal + NADH + H+ (R03012, EC 1.1.1.23). Catalysed by histidinol dehydrogenase: hisD (QLS71_016600).
10) L-Histidinal => L-Histidine. L-Histidinal + H2O + NAD+ <=> L-Histidine + NADH + H+ (R01163, EC 1.1.1.23). Catalysed by histidinol dehydrogenase: hisD.

## Reaction sequence 4
1) Chorismate => Anthranilate. Chorismate + Ammonia <=> Anthranilate + Pyruvate + H2O (R00985, EC 4.1.3.27). Catalysed by anthranilate synthase component I: QLS71_011940; anthranilate synthase component II: QLS71_011935. Alternatively: Chorismate + L-Glutamine <=> Anthranilate + Pyruvate + L-Glutamate (R00986, EC 4.1.3.27). Catalysed by anthranilate synthase component I: QLS71_011940; anthranilate synthase component II: QLS71_011935.
2) Anthranilate => N-(5-Phospho-D-ribosyl)anthranilate. N-(5-Phospho-D-ribosyl)anthranilate + Diphosphate <=> Anthranilate + 5-Phospho-alpha-D-ribose 1-diphosphate (R01073, EC 2.4.2.18). Catalysed by anthranilate phosphoribosyltransferase: trpD (QLS71_011930).
3) N-(5-Phospho-D-ribosyl)anthranilate <=> 1-(2-Carboxyphenylamino)-1-deoxy-D-ribulose 5-phosphate (R03509, EC 5.3.1.24). Catalysed by phosphoribosylanthranilate isomerase: QLS71_011920.
4) 1-(2-Carboxyphenylamino)-1-deoxy-D-ribulose 5-phosphate => Indoleglycerol phosphate. 1-(2-Carboxyphenylamino)-1-deoxy-D-ribulose 5-phosphate <=> Indoleglycerol phosphate + CO2 + H2O (R03508, EC 4.1.1.48). Catalysed by indole-3-glycerol phosphate synthase: trpC (QLS71_011925).
5) Indoleglycerol phosphate => L-Tryptophan. L-Serine + Indoleglycerol phosphate <=> L-Tryptophan + D-Glyceraldehyde 3-phosphate + H2O (R02722, EC 4.2.1.20). Catalysed by tryptophan synthase alpha chain: trpA (QLS71_011905); tryptophan synthase beta chain: trpB (QLS71_011915).

## Reaction sequence 5
1) Glycerone phosphate <=> D-Glyceraldehyde 3-phosphate. D-Glyceraldehyde 3-phosphate <=> Glycerone phosphate (R01015, EC 5.3.1.1). Catalysed by triosephosphate isomerase (TIM): tpiA (QLS71_011645).
2) D-Glyceraldehyde 3-phosphate <=> 3-Phospho-D-glyceroyl phosphate. D-Glyceraldehyde 3-phosphate + Orthophosphate + NAD+ <=> 3-Phospho-D-glyceroyl phosphate + NADH + H+ (R01061, EC 1.2.1.12). Catalysed by glyceraldehyde 3-phosphate dehydrogenase (phosphorylating): gap (QLS71_003670), gap (QLS71_015105).
3) 3-Phospho-D-glyceroyl phosphate <=> 3-Phospho-D-glycerate. ATP + 3-Phospho-D-glycerate <=> ADP + 3-Phospho-D-glyceroyl phosphate (R01512, EC 2.7.2.3). Catalysed by phosphoglycerate kinase: QLS71_006940.
4) 3-Phospho-D-glycerate <=> 2-Phospho-D-glycerate. 2-Phospho-D-glycerate <=> 3-Phospho-D-glycerate (R01518, EC 5.4.2.12). Catalysed by 2,3-bisphosphoglycerate-independent phosphoglycerate mutase: gpmI (QLS71_003800).
5) 2-Phospho-D-glycerate <=> Phosphoenolpyruvate. 2-Phospho-D-glycerate <=> Phosphoenolpyruvate + H2O (R00658, EC 4.2.1.11). Catalysed by enolase 1/2/3: eno (QLS71_010855).
6) Phosphoenolpyruvate => Pyruvate. ATP + Pyruvate <=> ADP + Phosphoenolpyruvate (R00200, EC 2.7.1.40). Catalysed by pyruvate kinase: pyk (QLS71_007665).

## Reaction sequence 6
1) L-Aspartate => 4-Phospho-L-aspartate. Reaction R00480 (QLS71_005670, QLS71_008120, thrA), as in step 1 of reaction sequence 2.
2) 4-Phospho-L-aspartate => L-Aspartate 4-semialdehyde. Reaction R02291 (QLS71_007280), as in step 2 of reaction sequence 2.
3) L-Aspartate 4-semialdehyde => L-Homoserine. L-Homoserine + NAD+ <=> L-Aspartate 4-semialdehyde + NADH + H+ (R01773, EC 1.1.1.3). Catalysed by bifunctional aspartokinase / homoserine dehydrogenase 1: thrA. Alternatively: L-Homoserine + NADP+ <=> L-Aspartate 4-semialdehyde + NADPH + H+ (R01775, EC 1.1.1.3). Catalysed by bifunctional aspartokinase / homoserine dehydrogenase 1: thrA.
4) L-Homoserine => O-Phospho-L-homoserine. ATP + L-Homoserine <=> ADP + O-Phospho-L-homoserine (R01771, EC 2.7.1.39). Catalysed by homoserine kinase: QLS71_013795.
5) O-Phospho-L-homoserine => L-Threonine. O-Phospho-L-homoserine + H2O <=> L-Threonine + Orthophosphate (R01466, EC 4.2.3.1). Catalysed by threonine synthase: thrC (QLS71_013790).

## Reaction sequence 7
1) D-Fructose 6-phosphate + D-Glyceraldehyde 3-phosphate <=> D-Erythrose 4-phosphate + D-Xylulose 5-phosphate (R01067, EC 2.2.1.1). Catalysed by transketolase: QLS71_009590, QLS71_018950, QLS71_018955.
2) D-Erythrose 4-phosphate + D-Fructose 6-phosphate <=> Sedoheptulose 7-phosphate + D-Glyceraldehyde 3-phosphate. Sedoheptulose 7-phosphate + D-Glyceraldehyde 3-phosphate <=> D-Erythrose 4-phosphate + D-Fructose 6-phosphate (R08575, EC 2.2.1.2). Catalysed by transaldolase: fsa (QLS71_009595).
3) Sedoheptulose 7-phosphate + D-Glyceraldehyde 3-phosphate <=> D-Ribose 5-phosphate + D-Xylulose 5-phosphate (R01641, EC 2.2.1.1). Catalysed by transketolase: QLS71_009590, QLS71_018950, QLS71_018955.
4) D-Xylulose 5-phosphate <=> D-Ribulose 5-phosphate. D-Ribulose 5-phosphate <=> D-Xylulose 5-phosphate (R01529, EC 5.1.3.1). Catalysed by ribulose-phosphate 3-epimerase: rpe (QLS71_003550).
5) D-Ribulose 5-phosphate <=> D-Ribose 5-phosphate. D-Ribose 5-phosphate <=> D-Ribulose 5-phosphate (R01056, EC 5.3.1.6). Catalysed by ribose 5-phosphate isomerase B: QLS71_007045.

## Reaction sequence 8
1) Pyruvate => (R)-2-Methylmalate. Acetyl-CoA + Pyruvate + H2O <=> (R)-2-Methylmalate + CoA (R07399, EC 2.3.3.21). Catalysed by (R)-citramalate synthase: QLS71_016500.
2) (R)-2-Methylmalate => 2-Methylmaleate. (R)-2-Methylmalate <=> 2-Methylmaleate + H2O (R03896, EC 4.2.1.35). Catalysed by 3-isopropylmalate/(R)-2-methylmalate dehydratase large subunit: leuC (QLS71_016510); 3-isopropylmalate/(R)-2-methylmalate dehydratase small subunit: leuD (QLS71_016505).
3) 2-Methylmaleate => D-erythro-3-Methylmalate. 2-Methylmaleate + H2O <=> D-erythro-3-Methylmalate (R03898, EC 4.2.1.35). Catalysed by 3-isopropylmalate/(R)-2-methylmalate dehydratase large subunit: leuC; 3-isopropylmalate/(R)-2-methylmalate dehydratase small subunit: leuD.
4) D-erythro-3-Methylmalate => 2-Oxobutanoate. 2-Oxobutanoate + CO2 + NADH + H+ <=> D-erythro-3-Methylmalate + NAD+ (R00994, EC 1.1.1.85). Catalysed by 3-isopropylmalate dehydrogenase: leuB (QLS71_004590), leuB (QLS71_016495).

## Reaction sequence 9
1) 3-Phospho-D-glycerate <=> 3-Phosphonooxypyruvate. 3-Phospho-D-glycerate + NAD+ <=> 3-Phosphonooxypyruvate + NADH + H+ (R01513, EC 1.1.1.95). Catalysed by D-3-phosphoglycerate dehydrogenase / 2-oxoglutarate reductase: QLS71_008080, QLS71_013380.
2) 3-Phosphonooxypyruvate <=> O-Phospho-L-serine. O-Phospho-L-serine + 2-Oxoglutarate <=> 3-Phosphonooxypyruvate + L-Glutamate (R04173, EC 2.6.1.52). Catalysed by phosphoserine aminotransferase: serC (QLS71_013385).
3) O-Phospho-L-serine => L-Serine. O-Phospho-L-serine + H2O <=> L-Serine + Orthophosphate (R00582, EC 3.1.3.3). Catalysed by phosphoserine phosphatase: serB (QLS71_015540).

## Reaction sequence 10
1) Oxaloacetate + Acetyl-CoA => Citrate. Citrate + CoA <=> Acetyl-CoA + H2O + Oxaloacetate (R00351, EC 2.3.3.1). Catalysed by citrate synthase: QLS71_010860.
2) Citrate => Isocitrate. Citrate <=> cis-Aconitate + H2O (R01325, EC 4.2.1.3). Catalysed by aconitate hydratase A / 2-methylisocitrate dehydratase: QLS71_013430. Then: Isocitrate <=> cis-Aconitate + H2O (R01900, EC 4.2.1.3). Catalysed by aconitate hydratase A / 2-methylisocitrate dehydratase: QLS71_013430. Alternatively: Citrate <=> Isocitrate (R01324, EC 4.2.1.3). Catalysed by aconitate hydratase A / 2-methylisocitrate dehydratase: QLS71_013430.
3) Isocitrate => 2-Oxoglutarate. Isocitrate + NADP+ <=> Oxalosuccinate + NADPH + H+ (R01899, EC 1.1.1.42). Catalysed by isocitrate dehydrogenase: QLS71_001020. Then: Oxalosuccinate <=> 2-Oxoglutarate + CO2 (R00268, EC 1.1.1.42). Catalysed by isocitrate dehydrogenase: QLS71_001020. Alternatively: Isocitrate + NADP+ <=> 2-Oxoglutarate + CO2 + NADPH + H+ (R00267, EC 1.1.1.42). Catalysed by isocitrate dehydrogenase: QLS71_001020.

## Reaction sequence 11
1) L-Glutamate => L-Glutamyl 5-phosphate. ATP + L-Glutamate <=> ADP + L-Glutamyl 5-phosphate (R00239, EC 2.7.2.11). Catalysed by glutamate 5-kinase: proB (QLS71_004630), proB (QLS71_013275).
2) L-Glutamyl 5-phosphate => L-Glutamate 5-semialdehyde. L-Glutamate 5-semialdehyde + Orthophosphate + NADP+ <=> L-Glutamyl 5-phosphate + NADPH + H+ (R03313, EC 1.2.1.41). Catalysed by glutamate-5-semialdehyde dehydrogenase: QLS71_004635.
3) L-Glutamate 5-semialdehyde => (S)-1-Pyrroline-5-carboxylate. L-Glutamate 5-semialdehyde <=> (S)-1-Pyrroline-5-carboxylate + H2O (R03314). Non-enzymatic.
4) (S)-1-Pyrroline-5-carboxylate => L-Proline. L-Proline + NADP+ <=> (S)-1-Pyrroline-5-carboxylate + NADPH + H+ (R01251, EC 1.5.1.2). Catalysed by pyrroline-5-carboxylate reductase: proC (QLS71_004645), proC (QLS71_013270).

## Reaction sequence 12 (genes listed for only part of it)
1) L-Aspartate => 4-Phospho-L-aspartate. Reaction R00480 (QLS71_005670, QLS71_008120, thrA), as in step 1 of reaction sequence 2.
2) 4-Phospho-L-aspartate => L-Aspartate 4-semialdehyde. Reaction R02291 (QLS71_007280), as in step 2 of reaction sequence 2.
3) L-Aspartate 4-semialdehyde => (2S,4S)-4-Hydroxy-2,3,4,5-tetrahydrodipicolinate. Reaction R10147 (QLS71_009190, QLS71_010420, dapA), as in step 3 of reaction sequence 2.
4) (2S,4S)-4-Hydroxy-2,3,4,5-tetrahydrodipicolinate => 2,3,4,5-Tetrahydrodipicolinate. Reaction R04198 (dapB), as in step 4 of reaction sequence 2. Alternatively: Reaction R04199 (dapB), as in step 4 of reaction sequence 2.
5) 2,3,4,5-Tetrahydrodipicolinate => N-Succinyl-2-L-amino-6-oxoheptanedioate. Succinyl-CoA + 2,3,4,5-Tetrahydrodipicolinate + H2O <=> CoA + N-Succinyl-2-L-amino-6-oxoheptanedioate (R04365, EC 2.3.1.117). Catalysed by 2,3,4,5-tetrahydropyridine-2,6-dicarboxylate N-succinyltransferase: QLS71_001770.
6) N-Succinyl-2-L-amino-6-oxoheptanedioate => N-Succinyl-LL-2,6-diaminoheptanedioate. N-Succinyl-LL-2,6-diaminoheptanedioate + 2-Oxoglutarate <=> N-Succinyl-2-L-amino-6-oxoheptanedioate + L-Glutamate (R04475, EC 2.6.1.17). Catalysed by acetylornithine/N-succinyldiaminopimelate aminotransferase: QLS71_004640, QLS71_013485.
7) N-Succinyl-LL-2,6-diaminoheptanedioate => LL-2,6-Diaminoheptanedioate. Reaction R02734.
8) LL-2,6-Diaminoheptanedioate => meso-2,6-Diaminoheptanedioate. Reaction R02735 (dapF), as in step 6 of reaction sequence 2.
9) meso-2,6-Diaminoheptanedioate => L-Lysine. Reaction R00451 (lysA), as in step 7 of reaction sequence 2.

## Reaction sequence 13 (genes listed for only part of it)
1) L-Aspartate => 4-Phospho-L-aspartate. Reaction R00480 (QLS71_005670, QLS71_008120, thrA), as in step 1 of reaction sequence 2.
2) 4-Phospho-L-aspartate => L-Aspartate 4-semialdehyde. Reaction R02291 (QLS71_007280), as in step 2 of reaction sequence 2.
3) L-Aspartate 4-semialdehyde => L-Homoserine. Reaction R01773 (thrA), as in step 3 of reaction sequence 6. Alternatively: Reaction R01775 (thrA), as in step 3 of reaction sequence 6.
4) L-Homoserine => O-Succinyl-L-homoserine. Reaction R01777.
5) O-Succinyl-L-homoserine => L-Cystathionine. Reaction R03260.
6) From the product of step 3: L-Homoserine => O-Phospho-L-homoserine. Reaction R01771 (QLS71_013795), as in step 4 of reaction sequence 6.
7) O-Phospho-L-homoserine => L-Cystathionine. Reaction R13363.
8) L-Cystathionine => L-Homocysteine. Reaction R01286.
9) L-Homocysteine => L-Methionine. 5-Methyltetrahydrofolate + L-Homocysteine <=> Tetrahydrofolate + L-Methionine (R00946, EC 2.1.1.13). Catalysed by 5-methyltetrahydrofolate--homocysteine methyltransferase: metH (QLS71_004500), QLS71_004505. Alternatively: 5-Methyltetrahydropteroyltri-L-glutamate + L-Homocysteine <=> Tetrahydropteroyltri-L-glutamate + L-Methionine (R04405, EC 2.1.1.14). Catalysed by 5-methyltetrahydropteroyltriglutamate--homocysteine methyltransferase: metE (QLS71_017700).

## Reaction sequence 14 (genes listed for only part of it)
1) L-Glutamate => N-Acetyl-L-glutamate. Reaction R00259.
2) N-Acetyl-L-glutamate => N-Acetyl-L-glutamate 5-phosphate. ATP + N-Acetyl-L-glutamate <=> ADP + N-Acetyl-L-glutamate 5-phosphate (R02649, EC 2.7.2.8). Catalysed by acetylglutamate kinase: argB (QLS71_004620).
3) N-Acetyl-L-glutamate 5-phosphate => N-Acetyl-L-glutamate 5-semialdehyde. N-Acetyl-L-glutamate 5-semialdehyde + Orthophosphate + NADP+ <=> N-Acetyl-L-glutamate 5-phosphate + NADPH + H+ (R03443, EC 1.2.1.38). Catalysed by N-acetyl-gamma-glutamyl-phosphate reductase: argC (QLS71_004650).
4) N-Acetyl-L-glutamate 5-semialdehyde => N-Acetylornithine. N-Acetylornithine + 2-Oxoglutarate <=> N-Acetyl-L-glutamate 5-semialdehyde + L-Glutamate (R02283, EC 2.6.1.11). Catalysed by acetylornithine/N-succinyldiaminopimelate aminotransferase: QLS71_004640, QLS71_013485.
5) N-Acetylornithine + Carbamoyl phosphate => N-Acetyl-L-citrulline. Reaction R07245.
6) N-Acetyl-L-citrulline => L-Citrulline. N-Acetyl-L-citrulline + H2O <=> Acetate + L-Citrulline (R09107, EC 3.5.1.16). Catalysed by acetylornithine deacetylase: QLS71_004615.
7) L-Citrulline + L-Aspartate => N-(L-Arginino)succinate. ATP + L-Citrulline + L-Aspartate <=> AMP + Diphosphate + N-(L-Arginino)succinate (R01954, EC 6.3.4.5). Catalysed by argininosuccinate synthase: QLS71_004655.
8) N-(L-Arginino)succinate => L-Arginine + Fumarate. N-(L-Arginino)succinate <=> Fumarate + L-Arginine (R01086, EC 4.3.2.1). Catalysed by argininosuccinate lyase: argH (QLS71_004610).

## Reaction sequence 15 (genes listed for only part of it)
1) Phosphoenolpyruvate + D-Erythrose 4-phosphate => 2-Dehydro-3-deoxy-D-arabino-heptonate 7-phosphate. Reaction R01826.
2) 2-Dehydro-3-deoxy-D-arabino-heptonate 7-phosphate => 3-Dehydroquinate. 2-Dehydro-3-deoxy-D-arabino-heptonate 7-phosphate <=> 3-Dehydroquinate + Orthophosphate (R03083, EC 4.2.3.4). Catalysed by 3-dehydroquinate synthase: aroB (QLS71_016715).
3) 3-Dehydroquinate => 3-Dehydroshikimate. 3-Dehydroquinate <=> 3-Dehydroshikimate + H2O (R03084, EC 4.2.1.10). Catalysed by 3-dehydroquinate dehydratase II: aroQ (QLS71_017740).
4) 3-Dehydroshikimate => Shikimate. Reaction R02413.
5) Shikimate => Shikimate 3-phosphate. ATP + Shikimate <=> ADP + Shikimate 3-phosphate (R02412, EC 2.7.1.71). Catalysed by shikimate kinase: QLS71_001210.
6) Shikimate 3-phosphate => 5-O-(1-Carboxyvinyl)-3-phosphoshikimate. Phosphoenolpyruvate + Shikimate 3-phosphate <=> Orthophosphate + 5-O-(1-Carboxyvinyl)-3-phosphoshikimate (R03460, EC 2.5.1.19). Catalysed by 3-phosphoshikimate 1-carboxyvinyltransferase: QLS71_004400.
7) 5-O-(1-Carboxyvinyl)-3-phosphoshikimate => Chorismate. 5-O-(1-Carboxyvinyl)-3-phosphoshikimate <=> Chorismate + Orthophosphate (R01714, EC 4.2.3.5). Catalysed by chorismate synthase: aroC (QLS71_013785).

## Reaction sequence 16
1) Chorismate <=> Prephenate (R01715, EC 5.4.99.5). Catalysed by chorismate mutase: QLS71_004440.
2) Prephenate => Phenylpyruvate. Prephenate <=> Phenylpyruvate + H2O + CO2 (R01373, EC 4.2.1.51). Catalysed by prephenate dehydratase: QLS71_004455.
3) Phenylpyruvate => L-Phenylalanine. L-Phenylalanine + 2-Oxoglutarate <=> Phenylpyruvate + L-Glutamate (R00694, EC 2.6.1.1, 2.6.1.9). Catalysed by aspartate aminotransferase: QLS71_003620, QLS71_003975; histidinol-phosphate aminotransferase: hisC.

## Reaction sequence 17
1) Chorismate => Prephenate. Reaction R01715 (QLS71_004440), as in step 1 of reaction sequence 16.
2) Prephenate => 3-(4-Hydroxyphenyl)pyruvate. Prephenate + NAD+ <=> 3-(4-Hydroxyphenyl)pyruvate + CO2 + NADH + H+ (R01728, EC 1.3.1.12). Catalysed by prephenate dehydrogenase: QLS71_004445.
3) 3-(4-Hydroxyphenyl)pyruvate => L-Tyrosine. L-Tyrosine + 2-Oxoglutarate <=> 3-(4-Hydroxyphenyl)pyruvate + L-Glutamate (R00734, EC 2.6.1.1, 2.6.1.9). Catalysed by aspartate aminotransferase: QLS71_003620, QLS71_003975; histidinol-phosphate aminotransferase: hisC.

## Reaction sequence 18 (genes listed for only part of it)
1) D-Ribulose 5-phosphate + Formaldehyde <=> D-arabino-Hex-3-ulose 6-phosphate. Reaction R05338.
2) D-arabino-Hex-3-ulose 6-phosphate <=> D-Fructose 6-phosphate. Reaction R05339.
3) D-Fructose 6-phosphate <=> D-Fructose 1,6-bisphosphate. ATP + D-Fructose 6-phosphate <=> ADP + D-Fructose 1,6-bisphosphate (R00756, EC 2.7.1.11). Catalysed by 6-phosphofructokinase 1: pfkA (QLS71_015100).
4) D-Fructose 1,6-bisphosphate <=> D-Glyceraldehyde 3-phosphate. D-Fructose 1,6-bisphosphate <=> Glycerone phosphate + D-Glyceraldehyde 3-phosphate (R01068, EC 4.1.2.13). Catalysed by fructose-bisphosphate aldolase, class II: fbaA (QLS71_003515).

## Further reactions
L-Threonine => 2-Oxobutanoate. L-Threonine <=> 2-Oxobutanoate + Ammonia (R00996, EC 4.3.1.19). Catalysed by threonine dehydratase: ilvA (QLS71_004730).
L-Methionine => S-Adenosyl-L-methionine. Orthophosphate + Diphosphate + S-Adenosyl-L-methionine <=> ATP + L-Methionine + H2O (R00177, EC 2.5.1.6). Catalysed by S-adenosylmethionine synthetase: metK (QLS71_004705).
N-Acetylornithine => L-Ornithine. N-Acetylornithine + H2O <=> Acetate + L-Ornithine (R00669, EC 3.5.1.16). Catalysed by acetylornithine deacetylase: QLS71_004615.
L-Arogenate => L-Phenylalanine. L-Arogenate <=> L-Phenylalanine + H2O + CO2 (R00691, EC 4.2.1.51). Catalysed by prephenate dehydratase: QLS71_004455.
L-Serine => O-Acetyl-L-serine. L-Serine + Acetyl-CoA <=> O-Acetyl-L-serine + CoA (R00586, EC 2.3.1.30). Catalysed by serine O-acetyltransferase: epsC (QLS71_004515).
L-Serine + L-Homocysteine => L-Cystathionine. L-Serine + L-Homocysteine <=> L-Cystathionine + H2O (R01290, EC 4.2.1.22). Catalysed by cystathionine beta-synthase: QLS71_017905.
D-Ribose 5-phosphate => 5-Phospho-alpha-D-ribose 1-diphosphate. ATP + D-Ribose 5-phosphate <=> AMP + 5-Phospho-alpha-D-ribose 1-diphosphate (R01049, EC 2.7.6.1). Catalysed by ribose-phosphate pyrophosphokinase: QLS71_008025.
Pyruvate => Oxaloacetate. ATP + Pyruvate + HCO3- <=> ADP + Orthophosphate + Oxaloacetate (R00344, EC 6.4.1.1). Catalysed by pyruvate carboxylase: QLS71_009840.
3-Methyl-2-oxobutanoic acid => alpha-Isopropylmalate. alpha-Isopropylmalate + CoA <=> Acetyl-CoA + 3-Methyl-2-oxobutanoic acid + H2O (R01213, EC 2.3.3.13). Catalysed by 2-isopropylmalate synthase: QLS71_004585.
alpha-Isopropylmalate => (2R,3S)-3-Isopropylmalate. (2R,3S)-3-Isopropylmalate <=> alpha-Isopropylmalate (R10170, EC 4.2.1.33). Catalysed by 3-isopropylmalate/(R)-2-methylmalate dehydratase large subunit: leuC; 3-isopropylmalate/(R)-2-methylmalate dehydratase small subunit: leuD.
(2R,3S)-3-Isopropylmalate => 4-Methyl-2-oxopentanoate. (2R,3S)-3-Isopropylmalate + NAD+ <=> 4-Methyl-2-oxopentanoate + CO2 + NADH + H+ (R10052, EC 1.1.1.85). Catalysed by 3-isopropylmalate dehydrogenase: leuB.
L-Aspartate <=> Oxaloacetate. L-Aspartate + 2-Oxoglutarate <=> Oxaloacetate + L-Glutamate (R00355, EC 2.6.1.1). Catalysed by aspartate aminotransferase: QLS71_003620, QLS71_003975.
L-Glutamate => L-Glutamine. ATP + L-Glutamate + Ammonia <=> ADP + Orthophosphate + L-Glutamine (R00253, EC 6.3.1.2). Catalysed by glutamine synthetase: QLS71_011180, QLS71_011185.
L-Glutamine => L-Glutamate. 2 L-Glutamate + NADP+ <=> L-Glutamine + 2-Oxoglutarate + NADPH + H+ (R00114, EC 1.4.1.13). Catalysed by glutamate synthase (NADPH) large chain: gltB (QLS71_008170); glutamate synthase (NADPH) small chain: QLS71_008165.
L-Threonine <=> Glycine. L-Threonine <=> Glycine + Acetaldehyde (R00751, EC 4.1.2.48). Catalysed by threonine aldolase: QLS71_017920.
Glycine <=> L-Serine. 5,10-Methylenetetrahydrofolate + Glycine + H2O <=> Tetrahydrofolate + L-Serine (R00945, EC 2.1.2.1). Catalysed by glycine hydroxymethyltransferase: glyA (QLS71_000045).
L-Serine => Pyruvate. L-Serine <=> Pyruvate + Ammonia (R00220, EC 4.3.1.17, 4.3.1.19). Catalysed by L-serine dehydratase: QLS71_017095; threonine dehydratase: ilvA.
(S)-1-Pyrroline-5-carboxylate => L-Proline. L-Proline + NAD+ <=> (S)-1-Pyrroline-5-carboxylate + NADH + H+ (R01248, EC 1.5.1.2). Catalysed by pyrroline-5-carboxylate reductase: proC.
O-Acetyl-L-serine => S-Sulfo-L-cysteine. O-Acetyl-L-serine + Thiosulfate <=> S-Sulfo-L-cysteine + Acetate (R03132, EC 2.5.1.144). Catalysed by S-sulfo-L-cysteine synthase (O-acetyl-L-serine-dependent): cysM (QLS71_004510).
L-Histidinol => L-Histidine. L-Histidinol + 2 NAD+ + H2O <=> L-Histidine + 2 NADH + 2 H+ (R01158, EC 1.1.1.23). Catalysed by histidinol dehydrogenase: hisD.
L-Leucine <=> 4-Methyl-2-oxopentanoate. L-Leucine + 2-Oxoglutarate <=> 4-Methyl-2-oxopentanoate + L-Glutamate (R01090, EC 2.6.1.42). Catalysed by branched-chain amino acid aminotransferase: QLS71_011305, QLS71_018760.

Name of this pathway: Biosynthesis of amino acids - Mariniflexile litorale
KEGG pathway mlil01230
Class: Pathway map

## Modules complete in this genome
Lysine biosynthesis, DAP aminotransferase pathway, aspartate => lysine (M00527)
Valine/isoleucine biosynthesis, pyruvate => valine / 2-oxobutanoate => isoleucine (M00019)
Serine biosynthesis, glycerate-3P => serine (M00020)
Tryptophan biosynthesis, chorismate => tryptophan (M00023)
Histidine biosynthesis, PRPP => histidine (M00026)
Citrate cycle, first carbon oxidation, oxaloacetate => 2-oxoglutarate (M00010)
Glycolysis, core module involving three-carbon compounds (M00002)
PRPP biosynthesis, ribose-5P => PRPP (M00005)
Pentose phosphate pathway, non-oxidative phase, fructose-6P => ribose-5P (M00007)
Proline biosynthesis, glutamate => proline (M00015)
Threonine biosynthesis, aspartate => homoserine => threonine (M00018)
Isoleucine biosynthesis, pyruvate => 2-oxobutanoate (M00535)
Isoleucine biosynthesis, threonine => 2-oxobutanoate => isoleucine (M00570)
Leucine biosynthesis, 2-oxoisovalerate => 2-oxoisocaproate (M00432)
